A KEGG organism pathway
Organism: Synechocystis sp. LKSZ1 (Prokaryotes > Bacteria > Cyanobacteriota > Synechocystis)
The steps and any description are KEGG's general ones. This genome's genes are matched to them by orthology.
Only part of this genome's gene assignments is listed here.

Reaction sequence 1 (genes listed for only part of it)
1. Sulfate <=> Adenylyl sulfate. Reaction R00529.
2. Adenylyl sulfate => 3'-Phosphoadenylyl sulfate. ATP + Adenylyl sulfate <=> ADP + 3'-Phosphoadenylyl sulfate (R00509, EC 2.7.1.25). Catalysed by adenylylsulfate kinase: cysC (OLK001_25690).
3. 3'-Phosphoadenylyl sulfate => Sulfite. Thioredoxin + 3'-Phosphoadenylyl sulfate <=> Thioredoxin disulfide + Sulfite + Adenosine 3',5'-bisphosphate (R02021, EC 1.8.4.8). Catalysed by phosphoadenosine phosphosulfate reductase: cysH (OLK001_04780).
4. Sulfite <=> Hydrogen sulfide. Hydrogen sulfide + 6 Oxidized ferredoxin + 3 H2O <=> Sulfite + 6 Reduced ferredoxin + 6 H+ (R00859, EC 1.8.7.1). Catalysed by sulfite reductase (ferredoxin): sir (OLK001_13570).

Further reactions
O-Acetyl-L-serine + Hydrogen sulfide => L-Cysteine. O-Acetyl-L-serine + Hydrogen sulfide <=> L-Cysteine + Acetate (R00897, EC 2.5.1.47). Catalysed by cysteine synthase: OLK001_11300, cysK (OLK001_27650).
3'-Phosphoadenylyl sulfate => Adenylyl sulfate. 3'-Phosphoadenylyl sulfate + H2O <=> Adenylyl sulfate + Orthophosphate (R00508, EC 3.1.3.7). Catalysed by 3'(2'), 5'-bisphosphate nucleotidase: OLK001_28470.

Other genes on the map
OLK001_23390: sulfate ABC transporter, inner membrane subunit CysT [K02046]
OLK001_23370: sulfate transport system substrate-binding protein [K23163]

The pathway described above: Sulfur metabolism - Synechocystis sp. LKSZ1
KEGG pathway syns00920
Class: Metabolism > Energy metabolism

Modules complete in this genome
Cysteine biosynthesis, serine => cysteine (M00021)
Assimilatory sulfate reduction, sulfate => H2S (M00176)
